Path2Models BMID000000141803: Pentose phosphate pathway
Organism: Sulcia muelleri (strain CARI)
7 reactions and 9 genes.
The model assigns no subsystems; reactions are grouped by the KEGG pathway of their KEGG reaction, so a group may be only a fragment of its pathway. Arrows are two-way because the pipeline did not curate directions.

reaction | equation | compartment | EC | gene rule | PMID
MNXR2184_i: D-fructose-1,6-bisphosphate D-glyceraldehyde-3-phosphate-lyase (glycerone-phosphate-forming) | D-fructofuranose 1,6-bisphosphate(4-) ⇌ D-glyceraldehyde 3-phosphate + glycerone phosphate | intracellular | 4.1.2.13 | SMCARI_230 or MetaCyc_GH8S_230_MONOMER | -
MNXR35645_i: sedoheptulose-7-phosphate:D-glyceraldehyde-3-phosphate glyceronetransferase | D-erythrose 4-phosphate(2-) + beta-D-fructofuranose 6-phosphate(2-) ⇌ sedoheptulose 7-phosphate(2-) + D-glyceraldehyde 3-phosphate | intracellular | 2.2.1.2 | SMCARI_141 or MetaCyc_GH8S_141_MONOMER | -
MNXR6972_i: D-glyceraldehyde 3-phosphate:NADP+ oxidoreductase | H2O + NADP(+) + D-glyceraldehyde 3-phosphate ⇌ 2 H(+) + 3-phospho-D-glycerate + NADPH | intracellular | 1.2.1.9 | MetaCyc_GH8S_279_MONOMER | -
MNXR39694_i: ATP:D-fructose-6-phosphate 1-phosphotransferase | H(+) + D-fructofuranose 1,6-bisphosphate(4-) + ADP ⇌ ATP + beta-D-fructofuranose 6-phosphate(2-) | intracellular | 2.7.1.11 | SMCARI_278 or MetaCyc_GH8S_278_MONOMER | -
MNXR39683_i: D-Fructose-1,6-bisphosphate 1-phosphohydrolase | H2O + D-fructofuranose 1,6-bisphosphate(4-) ⇌ beta-D-fructofuranose 6-phosphate(2-) + phosphate | intracellular | 3.1.3.11 | SMCARI_278 | -
MNXR39702_i: ADP:D-fructose-6-phosphate 1-phosphotransferase | H(+) + AMP + D-fructofuranose 1,6-bisphosphate(4-) ⇌ ADP + beta-D-fructofuranose 6-phosphate(2-) | intracellular | 2.7.1.146 | SMCARI_278 | -
MNXR55861_i: ATP:D-ribose-5-phosphate diphosphotransferase | H(+) + AMP + 5-phosphoribosyl diphosphate ⇌ ATP + D-ribose 5-phosphate | intracellular | 2.7.6.1 | SMCARI_033 or MetaCyc_GH8S_33_MONOMER | -